filtered-Reactions.tbl (DriesClose/Validation-PaRMMoSaHN): linamarin degradation
Organism: an organism or community that the file does not name
15 reactions and 9 genes.

- H2O + CELB -> 2 beta-D-Glucose in the cytosol. cellobiose glucohydrolase (EC 3.2.1.21), encoded by EGBHEG_06150 or EGBHEG_06940 or EGBHEG_07695 or EGBHEG_07935 or EGBHEG_08315 or EGBHEG_08735 or EGBHEG_11200 or EGBHEG_12800 or EGBHEG_20945.
- H2O + CELB -> 2 D-Glucose in the cytosol. cellobiose glucohydrolase (EC 3.2.1.21), encoded by EGBHEG_06150 or EGBHEG_06940 or EGBHEG_07695 or EGBHEG_07935 or EGBHEG_08315 or EGBHEG_08735 or EGBHEG_11200 or EGBHEG_12800 or EGBHEG_20945.
- H2O + alpha-Methyl-D-glucoside <-> D-Glucose + Methanol in the cytosol. beta-glucosidase (methyl-alpha-D-glucoside) (EC 3.2.1.21), encoded by EGBHEG_06150 or EGBHEG_06940 or EGBHEG_07695 or EGBHEG_07935 or EGBHEG_08315 or EGBHEG_08735 or EGBHEG_11200 or EGBHEG_12800 or EGBHEG_20945.
- H2O + beta-Methylglucoside <-> D-Glucose + Methanol in the cytosol. beta-glucosidase (EC 3.2.1.21), encoded by EGBHEG_06150 or EGBHEG_06940 or EGBHEG_07695 or EGBHEG_07935 or EGBHEG_08315 or EGBHEG_08735 or EGBHEG_11200 or EGBHEG_12800 or EGBHEG_20945.
- H2O + beta-D-Glucosyl-2-coumarinate -> D-Glucose + 2-Coumarinate in the cytosol. beta-D-Glucosyl-2-coumarinate glucohydrolase (EC 3.2.1.21), encoded by EGBHEG_06150 or EGBHEG_06940 or EGBHEG_07695 or EGBHEG_07935 or EGBHEG_08315 or EGBHEG_08735 or EGBHEG_11200 or EGBHEG_12800 or EGBHEG_20945.
- H2O + D-Glucoside -> D-Glucose + ROH in the cytosol. D-Glucoside glucohydrolase (EC 3.2.1.21), encoded by EGBHEG_06150 or EGBHEG_06940 or EGBHEG_07695 or EGBHEG_07935 or EGBHEG_08315 or EGBHEG_08735 or EGBHEG_11200 or EGBHEG_12800 or EGBHEG_20945.
- H2O + Cyanoglycoside -> D-Glucose + Cyanohydrin in the cytosol. Cyanoglycoside glucohydrolase (EC 3.2.1.21), encoded by EGBHEG_06150 or EGBHEG_06940 or EGBHEG_07695 or EGBHEG_07935 or EGBHEG_08315 or EGBHEG_08735 or EGBHEG_11200 or EGBHEG_12800 or EGBHEG_20945.
- H2O + beta-Cellobiose -> 2 beta-D-Glucose in the cytosol. cellobiose glucohydrolase (EC 3.2.1.21), encoded by EGBHEG_06150 or EGBHEG_06940 or EGBHEG_07695 or EGBHEG_07935 or EGBHEG_08315 or EGBHEG_08735 or EGBHEG_11200 or EGBHEG_12800 or EGBHEG_20945.
- H2O + alpha-Cellobiose -> 2 ALPHA-D-GLUCOSE in the cytosol. cellobiose glucohydrolase (EC 3.2.1.21), encoded by EGBHEG_06150 or EGBHEG_06940 or EGBHEG_07695 or EGBHEG_07935 or EGBHEG_08315 or EGBHEG_08735 or EGBHEG_11200 or EGBHEG_12800 or EGBHEG_20945.
- H2O + Cyanoglycoside -> beta-D-Glucose + Cyanohydrin in the cytosol. Cyanoglycoside glucohydrolase (EC 3.2.1.21), encoded by EGBHEG_06150 or EGBHEG_06940 or EGBHEG_07695 or EGBHEG_07935 or EGBHEG_08315 or EGBHEG_08735 or EGBHEG_11200 or EGBHEG_12800 or EGBHEG_20945.
- H2O + Cyanoglycoside -> Cyanohydrin + ALPHA-D-GLUCOSE in the cytosol. Cyanoglycoside glucohydrolase (EC 3.2.1.21), encoded by EGBHEG_06150 or EGBHEG_06940 or EGBHEG_07695 or EGBHEG_07935 or EGBHEG_08315 or EGBHEG_08735 or EGBHEG_11200 or EGBHEG_12800 or EGBHEG_20945.
- H2O + beta-D-Glucosyl-2-coumarinate -> beta-D-Glucose + 2-Coumarinate in the cytosol. beta-D-Glucosyl-2-coumarinate glucohydrolase (EC 3.2.1.21), encoded by EGBHEG_06150 or EGBHEG_06940 or EGBHEG_07695 or EGBHEG_07935 or EGBHEG_08315 or EGBHEG_08735 or EGBHEG_11200 or EGBHEG_12800 or EGBHEG_20945.
- H2O + beta-D-Glucosyl-2-coumarinate -> 2-Coumarinate + ALPHA-D-GLUCOSE in the cytosol. beta-D-Glucosyl-2-coumarinate glucohydrolase (EC 3.2.1.21), encoded by EGBHEG_06150 or EGBHEG_06940 or EGBHEG_07695 or EGBHEG_07935 or EGBHEG_08315 or EGBHEG_08735 or EGBHEG_11200 or EGBHEG_12800 or EGBHEG_20945.
- H2O + Cellulose -> beta-D-Glucose in the cytosol. 1,4-beta-D-Glucan glucohydrolase (EC 3.2.1.21), encoded by EGBHEG_06150 or EGBHEG_06940 or EGBHEG_07695 or EGBHEG_07935 or EGBHEG_08315 or EGBHEG_08735 or EGBHEG_11200 or EGBHEG_12800 or EGBHEG_20945.
- 499 H2O + Cellulose-e0 -> 500 D-Glucose in the extracellular space. Extracellular cellulose degradation (EC 3.2.1.21), encoded by EGBHEG_06150 or EGBHEG_06940 or EGBHEG_07695 or EGBHEG_07935 or EGBHEG_08315 or EGBHEG_08735 or EGBHEG_11200 or EGBHEG_12800 or EGBHEG_20945.

Genes: EGBHEG_06150, EGBHEG_06940, EGBHEG_07695, EGBHEG_07935, EGBHEG_08315, EGBHEG_08735, EGBHEG_11200, EGBHEG_12800, EGBHEG_20945